# Cardiolipin Biosynthesis CL(16:0/i-17:0/i-17:0/i-20:0) (SMP0639696)

Organism: Rattus norvegicus
Category: Metabolite Pathway / Metabolic
Propagated by homology from SMP0208848

## Summary
Cardiolipin (CL) is an important component of the inner mitochondrial membrane where it constitutes about 20% of the total lipid composition. It is essential for the optimal function of numerous enzymes that are involved in mitochondrial energy metabolism (Wikipedia). Cardiolipin biosynthesis occurs mainly in the mitochondria, but there also exists an alternative synthesis route for CDP-diacylglycerol that takes place in the endoplasmic reticulum. This second route may supplement this pathway. All membrane-localized enzymes are coloured dark green in the image. First, dihydroxyacetone phosphate (or glycerone phosphate) from glycolysis is used by the cytosolic enzyme glycerol-3-phosphate dehydrogenase [NAD(+)] to synthesize sn-glycerol 3-phosphate. Second, the mitochondrial outer membrane enzyme glycerol-3-phosphate acyltransferase esterifies an acyl-group to the sn-1 position of sn-glycerol 3-phosphate to form 1-acyl-sn-glycerol 3-phosphate (lysophosphatidic acid or LPA). Third, the enzyme 1-acyl-sn-glycerol-3-phosphate acyltransferase converts LPA into phosphatidic acid (PA or 1,2-diacyl-sn-glycerol 3-phosphate) by esterifying an acyl-group to the sn-2 position of the glycerol backbone. PA is then transferred to the inner mitochondrial membrane to continue cardiolipin synthesis. Fourth, magnesium-dependent phosphatidate cytidylyltransferase catalyzes the conversion of PA into CDP-diacylglycerol. Fifth, CDP-diacylglycerol--glycerol-3-phosphate 3-phosphatidyltransferase synthesizes phosphatidylglycerophosphate (PGP). Sixth, phosphatidylglycerophosphatase and protein-tyrosine phosphatase dephosphorylates PGP to form phosphatidylglycerol (PG). Last, cardiolipin synthase catalyzes the synthesis of cardiolipin by transferring a phosphatidyl group from a second CDP-diacylglycerol to PG. It requires a divalent metal cation cofactor.

## References
PMID 15057822, PMID 22673903, PMID 15489334, PMID 15632090